Cardiolipin Biosynthesis CL(18:1(9Z)/18:1(11Z)/20:4(5Z,8Z,11Z,14Z)/18:1(9Z)) (SMP0079203, PW080219)

Organism: Bos taurus
Category: Metabolic

Summary:
Cardiolipin (CL) is an important component of the inner mitochondrial membrane where it constitutes about 20% of the total lipid composition. It is essential for the optimal function of numerous enzymes that are involved in mitochondrial energy metabolism. (Wikipedia) Cardiolipin biosynthesis occurs mainly in the mitochondria, but there also exists an alternative synthesis route for CDP-diacylglycerol that takes place in the endoplasmic reticulum. This second route may supplement this pathway. All membrane-localized enzymes are coloured dark green in the image. First, dihydroxyacetone phosphate (or glycerone phosphate) from glycolysis is used by the cytosolic enzyme glycerol-3-phosphate dehydrogenase [NAD(+)] to synthesize sn-glycerol 3-phosphate. Second, the mitochondrial outer membrane enzyme glycerol-3-phosphate acyltransferase esterifies an acyl-group to the sn-1 position of sn-glycerol 3-phosphate to form 1-acyl-sn-glycerol 3-phosphate (lysophosphatidic acid or LPA). Third, the enzyme 1-acyl-sn-glycerol-3-phosphate acyltransferase converts LPA into phosphatidic acid (PA or 1,2-diacyl-sn-glycerol 3-phosphate) by esterifying an acyl-group to the sn-2 position of the glycerol backbone. PA is then transferred to the inner mitochondrial membrane to continue cardiolipin synthesis. Fourth, magnesium-dependent phosphatidate cytidylyltransferase catalyzes the conversion of PA into CDP-diacylglycerol. Fifth, CDP-diacylglycerol--glycerol-3-phosphate 3-phosphatidyltransferase synthesizes phosphatidylglycerophosphate (PGP). Sixth, phosphatidylglycerophosphatase and protein-tyrosine phosphatase dephosphorylates PGP to form phosphatidylglycerol (PG). Last, cardiolipin synthase catalyzes the synthesis of cardiolipin by transferring a phosphatidyl group from a second CDP-diacylglycerol to PG. It requires a divalent metal cation cofactor.

Proteins:
Glycerol-3-phosphate dehydrogenase [NAD(+)], cytoplasmic (GPD1, Q5EA88); Phosphatidate cytidylyltransferase 2 (CDS2, A0JNC1); Dihydroxyacetone phosphate acyltransferase (GNPAT, A4IF87); CDP-diacylglycerol--glycerol-3-phosphate 3-phosphatidyltransferase, mitochondrial (PGS1, Q2KJ28); CRLS1 protein (CRLS1, A5PJS7); Protein tyrosine phosphatase, mitochondrial 1 (PTPMT1, Q2NKZ7); 1-acyl-sn-glycerol-3-phosphate acyltransferase delta (AGPAT4, Q5E9R2)

Metabolites:
CDP-DG(18:1(9Z)/18:1(11Z)); CDP-DG(20:4(5Z,8Z,11Z,14Z)/18:1(9Z)); CL(18:1(9Z)/18:1(11Z)/20:4(5Z,8Z,11Z,14Z)/18:1(9Z)); Coenzyme A; Cytidine monophosphate; Cytidine triphosphate; Dihydroxyacetone phosphate; Glycerol 3-phosphate; Hydrogen Ion; LPA(18:1(9Z)/0:0); NAD; NADH; Oleoyl-CoA; PA(18:1(9Z)/18:1(11Z)); PG(18:1(9Z)/18:1(11Z)); PGP(18:1(9Z)/18:1(11Z)); Phosphate; Pyrophosphate; Water; cis-Vaccenoyl-CoA

Reactions and transport:
1. NADH + Dihydroxyacetone phosphate + Hydrogen Ion => NAD + Glycerol 3-phosphate; catalysed by Glycerol-3-phosphate dehydrogenase [NAD(+)], cytoplasmic (GPD1)
2. Oleoyl-CoA + Glycerol 3-phosphate => Coenzyme A + LPA(18:1(9Z)/0:0); catalysed by Dihydroxyacetone phosphate acyltransferase (GNPAT)
3. LPA(18:1(9Z)/0:0) + cis-Vaccenoyl-CoA => Coenzyme A + PA(18:1(9Z)/18:1(11Z)); catalysed by 1-acyl-sn-glycerol-3-phosphate acyltransferase delta (AGPAT4)
4. Transport: PA(18:1(9Z)/18:1(11Z)) [Mitochondrial Outer Membrane] => PA(18:1(9Z)/18:1(11Z)) [Mitochondrial Inner Membrane]
5. Cytidine triphosphate + PA(18:1(9Z)/18:1(11Z)) => CDP-DG(18:1(9Z)/18:1(11Z)) + Pyrophosphate; catalysed by Phosphatidate cytidylyltransferase 2 (CDS2); EC 2.7.7.41
6. CDP-DG(18:1(9Z)/18:1(11Z)) + Glycerol 3-phosphate => Cytidine monophosphate + PGP(18:1(9Z)/18:1(11Z)); catalysed by CDP-diacylglycerol--glycerol-3-phosphate 3-phosphatidyltransferase, mitochondrial (PGS1); EC 2.7.8.5
7. Water + PGP(18:1(9Z)/18:1(11Z)) => PG(18:1(9Z)/18:1(11Z)) + Phosphate; catalysed by Protein tyrosine phosphatase, mitochondrial 1 (PTPMT1)
8. CDP-DG(20:4(5Z,8Z,11Z,14Z)/18:1(9Z)) + PG(18:1(9Z)/18:1(11Z)) => Cytidine monophosphate + CL(18:1(9Z)/18:1(11Z)/20:4(5Z,8Z,11Z,14Z)/18:1(9Z)); catalysed by CRLS1 protein (CRLS1)

Linked pathways:
Glycolysis via Dihydroxyacetone phosphate